AGORA2 Porphyromonas gingivalis ATCC 33277: Lysine metabolism
Organism: Porphyromonas gingivalis ATCC 33277
14 reactions and 13 genes.
Reactions are grouped by the subsystem they have in other AGORA2 strains.

1. 3-aminobutyryl-CoA ammonia-lyase (3ABUTCOAL), EC 4.3.1.14
   L-3-Aminobutyryl-CoA + H+ -> crotonoyl-CoA(4-) + Ammonium  (cytoplasm)
   MetaNetX MNXR93777

2. 4-hydroxy-tetrahydrodipicolinate synthase (4HTHDS)
   L-Aspartate 4-semialdehyde + Pyruvate <-> 4-hydroxy-tetrahydrodipicolinate + H2O + H+  (cytoplasm)
   Genes: 431947.7.1962.peg

3. 4-hydroxy-tetrahydrodipicolinate reductase (4HTHDR)
   4-hydroxy-tetrahydrodipicolinate + H+ + NADH <-> H2O + NAD+ + 2,3,4,5-Tetrahydrodipicolinate  (cytoplasm)
   Genes: 431947.7.1916.peg

4. 2,3,4,5-Tetrahydrodipicolinate conversion to L-2-Amino-6-oxopimelate (spontaneous) (L2A6OD2s)
   H2O + H+ + 2,3,4,5-Tetrahydrodipicolinate -> L-2-Amino-6-oxopimelate  (cytoplasm)

5. Lysine biosynthesis AAA pathway 2/AcetylCoA to Lysine (ACCOALYS2)
   N2-Acetyl-L-aminoadipyl-delta-phosphate + NADPH -> N2-Acetyl-L-aminoadipate semialdehyde + NADP+ + phosphate  (cytoplasm)
   Genes: CF001_RS13145 or PGN_RS02945 [WP_012457650.1]
   MetaNetX MNXR22677

6. 2,5-Diaminohexanoate:NADP+ oxidoreductase (deaminating) (DAHNTOR)
   2,5-Diaminohexanoate + H2O + NADP+ <-> 2-Amino-5-oxohexanoate + H+ + NADPH + Ammonium  (cytoplasm)
   Genes: PGN_RS03960 [WP_012457809.1]

7. 2,5-Diaminohexanoate:NAD+ oxidoreductase (deaminating) (DAHOR)
   2,5-Diaminohexanoate + H2O + NAD+ <-> 2-Amino-5-oxohexanoate + H+ + NADH + Ammonium  (cytoplasm)
   Genes: PGN_RS03960 [WP_012457809.1]

8. diaminopimelate epimerase (DAPE), EC 5.1.1.7
   LL-2,6-Diaminoheptanedioate <-> meso-2,6-Diaminoheptanedioate  (cytoplasm)
   Genes: 431947.7.818.peg
   MetaNetX MNXR1432

9. Lysine 2,3-aminomutase (EC 5.4.3.2) (LYSAM)
   L-lysine <-> (3S)-3,6-Diaminohexanoate  (cytoplasm)
   Genes: CF001_RS16045 or kamA [WP_004584456.1]
   MetaNetX MNXR3345

10. (3S)-3,6-Diaminohexanoate 5,6-aminomutase (36DAHXI), EC 5.4.3.3
   (3S)-3,6-Diaminohexanoate <-> (3S,5S)-3,5-Diaminocaproate  (cytoplasm)
   Genes: CF001_RS16065 or CF001_RS16060
   MetaNetX MNXR6765

11. L-3,5-diaminohexanoate dehydrogenase (35DACAPDH), EC 1.4.1.11
   (3S,5S)-3,5-Diaminocaproate + H2O + NAD+ <-> 3-keto-5-aminohexanoate + 2 H+ + NADH + Ammonium  (cytoplasm)

12. lysine decarboxylase (LYSDC), EC 4.1.1.18
   H+ + L-lysine -> 1,5-Diaminopentane + CO2  (cytoplasm)
   Genes: PGN_RS04975 [WP_004584135.1]
   MetaNetX MNXR3346

13. N6-(L-1,3-Dicarboxypropyl)-L-lysine:NAD+ oxidoreductase (SACCRPOR)
   H2O + NAD+ + L-saccharopinate(1-) <-> L-allysine + L-glutamate + H+ + NADH  (cytoplasm)
   Genes: PGN_RS03400 [WP_012457720.1]
   MetaNetX MNXR70279

14. rxn01421 (r0396)
   2-oxoadipate(2-) + NAD+ + Ammonium <-> 2-aminomuconate(2-) + H2O + H+ + NADH  (cytoplasm)
   Genes: pruA [WP_012458244.1]